Purine metabolism in Veillonella sp. CAG:933 (metagenomic species pangenome msp_0483)
Subsystem of Gut microbiome atlas model msp_0483, a genome-scale metabolic model of Veillonella sp. CAG:933 (metagenomic species pangenome msp_0483). It holds 76 reactions.
The model file names no subsystems; reactions are grouped by the subsystem or pathway that their identifiers have in BiGG, VMH, KEGG or MetaCyc, so a group may be only a fragment of its pathway.

- H2O + ATP → ADP + Phosphate + H+ in the cytosol. ATP phosphohydrolase (protein-secreting) (EC 3.6.1.3, 3.6.1.5, 3.6.1.8, 3.6.1.15, 3.6.3.1, 3.6.3.2, 3.6.3.3, 3.6.3.4, 3.6.3.5, 3.6.3.6, 3.6.3.7, 3.6.3.8, 3.6.3.9, 3.6.3.10, 3.6.3.11, 3.6.3.12, 3.6.3.14, 3.6.3.15, 3.6.3.16, 3.6.3.17, 3.6.3.18, 3.6.3.19, 3.6.3.20, 3.6.3.21, 3.6.3.22, 3.6.3.23, 3.6.3.24, 3.6.3.25, 3.6.3.26, 3.6.3.27, 3.6.3.28, 3.6.3.29, 3.6.3.30, 3.6.3.31, 3.6.3.32, 3.6.3.33, 3.6.3.34, 3.6.3.35, 3.6.3.36, 3.6.3.37, 3.6.3.38, 3.6.3.39, 3.6.3.40, 3.6.3.41, 3.6.3.42, 3.6.3.43, 3.6.3.44, 3.6.3.46, 3.6.3.47, 3.6.3.48, 3.6.3.49, 3.6.3.50, 3.6.3.51, 3.6.3.52, 3.6.3.53, 3.6.4.1, 3.6.4.2, 3.6.4.3, 3.6.4.4, 3.6.4.5, 3.6.4.6, 3.6.4.7, 3.6.4.8, 3.6.4.9, 3.6.4.10, 3.6.4.11, 3.6.1.-), no gene assigned.
- H2O + ATP → PPi + AMP in the cytosol. ATP pyrophosphohydrolase (EC 3.6.1.8), no gene assigned.
- ATP → PPi + cAMP in the cytosol. ATP pyrophosphate-lyase (cyclizing) (EC 4.6.1.1), no gene assigned.
- ATP + AMP ⇌ 2 ADP in the cytosol. ATP:AMP phosphotransferase (EC 2.7.4.3), no gene assigned.
- ATP + CO2 + NH3 ⇌ ADP + H+ + Carbamoylphosphate in the cytosol. ATP:carbamate phosphotransferase (EC 2.7.2.2), no gene assigned.
- H2O + AMP ⇌ ribose-5-phosphate + Adenine in the cytosol. AMP phosphoribohydrolase (EC 3.2.2.4), no gene assigned.
- PRPP + Adenine → PPi + AMP in the cytosol. AMP:pyrophosphate phosphoribosyltransferase (EC 2.4.2.7, 2.4.2.8), no gene assigned.
- H2O + Adenosine ⇌ D-Ribose + Adenine in the cytosol. Adenosine ribohydrolase (EC 3.2.2.1, 3.2.2.7, 3.2.2.8), no gene assigned.
- H2O + Guanosine ⇌ D-Ribose + Guanine in the cytosol. Guanosine ribohydrolase (EC 3.2.2.1, 3.2.2.8), no gene assigned.
- H2O + Inosine ⇌ D-Ribose + HYXN in the cytosol. Inosine ribohydrolase (EC 3.2.2.1, 3.2.2.2, 3.2.2.8), no gene assigned.
- H2O + Xanthosine ⇌ D-Ribose + XAN in the cytosol. Xanthosine ribohydrolase (EC 3.2.2.1, 3.2.2.8), no gene assigned.
- H2O + NAD + HYXN ⇌ NADH + H+ + XAN in the cytosol. Xanthine:NAD+ oxidoreductase (EC 1.17.1.4, 1.1.1.204), no gene assigned.
- H2O + NAD + XAN → NADH + H+ + Urate in the cytosol. xanthine:NAD+ oxidoreductase (EC 1.17.1.4, 1.1.1.204), no gene assigned.
- PRPP + XAN → PPi + XMP in the cytosol. XMP:pyrophosphate phosphoribosyltransferase (EC 2.4.2.22, 2.4.2.8), no gene assigned.
- H2O + NAD + IMP ⇌ NADH + H+ + XMP in the cytosol. IMP:NAD+ oxidoreductase (EC 1.1.1.205), no gene assigned.
- ATP + NH3 + XMP ⇌ PPi + AMP + H+ + GMP in the cytosol. Xanthosine-5'-phosphate:ammonia ligase (AMP-forming) (EC 6.3.4.1, 6.3.5.2), no gene assigned.
- ATP + GMP ⇌ ADP + GDP in the cytosol. ATP:(d)GMP phosphotransferase (EC 2.7.4.8), no gene assigned.
- NADPH + 2 H+ + GMP → NADP + NH3 + IMP in the cytosol. NADH:guanosine-5'-phosphate oxidoreductase(deaminating) (EC 1.6.6.8, 1.7.1.7), no gene assigned.
- H2O + IMP → Phosphate + H+ + Inosine in the cytosol. Inosine 5'-monophosphate phosphohydrolase (EC 3.1.3.5, 3.1.3.5), no gene assigned.
- Phosphate + H+ + Inosine ⇌ HYXN + Ribose 1-phosphate in the cytosol. inosine:orthophosphate ribosyltransferase (EC 2.4.2.1, 2.4.2.15), no gene assigned.
- PRPP + HYXN → PPi + IMP in the cytosol. IMP:pyrophosphate phosphoribosyltransferase (EC 2.4.2.8), no gene assigned.
- H2O + IMP ⇌ FAICAR in the cytosol. IMP 1,2-hydrolase (decyclizing) (EC 3.5.4.10), no gene assigned.
- GTP + L-Aspartate + IMP ⇌ Phosphate + GDP + 2 H+ + Adenylosuccinate in the cytosol. IMP:L-aspartate ligase (GDP-forming) (EC 6.3.4.4), no gene assigned.
- Adenylosuccinate ⇌ AMP + Fumarate in the cytosol. N6-(1,2-Dicarboxyethyl)AMP AMP-lyase (EC 4.3.2.2), no gene assigned.
- SAICAR ⇌ Fumarate + AICAR in the cytosol. 1-(5'-Phosphoribosyl)-5-amino-4-(N-succinocarboxamide)-imidazole (EC 4.3.2.2), no gene assigned.
- 10-Formyltetrahydrofolate + AICAR → Tetrahydrofolate + FAICAR in the cytosol. 10-Formyltetrahydrofolate:5'-phosphoribosyl-5-amino-4- (EC 2.1.2.3), no gene assigned.
- Phosphate + H+ + Deoxyinosine ⇌ HYXN + deoxyribose-1-phosphate in the cytosol. Deoxyinosine:orthophosphate ribosyltransferase (EC 2.4.2.1, 2.4.2.4), no gene assigned.
- Phosphate + H+ + Deoxyguanosine ⇌ Guanine + deoxyribose-1-phosphate in the cytosol. Deoxyguanosine:orthophosphate ribosyltransferase (EC 2.4.2.1, 2.4.2.4), no gene assigned.
- PRPP + Guanine → PPi + GMP in the cytosol. GMP:pyrophosphate phosphoribosyltransferase (EC 2.4.2.7, 2.4.2.8, 2.4.2.22), no gene assigned.
- H2O + GMP → Phosphate + H+ + Guanosine in the cytosol. Guanosine 5'-monophosphate phosphohydrolase (EC 3.1.3.5, 3.1.3.5), no gene assigned.
- Phosphate + H+ + Guanosine ⇌ Guanine + Ribose 1-phosphate in the cytosol. guanosine:orthophosphate ribosyltransferase (EC 2.4.2.1, 2.4.2.15), no gene assigned.
- Phosphate + H+ + Adenosine ⇌ Adenine + Ribose 1-phosphate in the cytosol. Adenosine:orthophosphate ribosyltransferase (EC 2.4.2.1), no gene assigned.
- Phosphate + H+ + Deoxyadenosine ⇌ Adenine + deoxyribose-1-phosphate in the cytosol. Deoxyadenosine:orthophosphate ribosyltransferase (EC 2.4.2.1, 2.4.2.4), no gene assigned.
- Phosphate + H+ + Xanthosine ⇌ XAN + Ribose 1-phosphate in the cytosol. Xanthosine:orthophosphate ribosyltransferase (EC 2.4.2.1), no gene assigned.
- H2O + ATP + L-Glutamine + XMP → PPi + AMP + L-Glutamate + H+ + GMP in the cytosol. Xanthosine-5'-phosphate:L-glutamine amido-ligase (AMP-forming) (EC 6.3.5.2), no gene assigned.
- H2O + XMP → Phosphate + H+ + Xanthosine in the cytosol. Xanthosine 5'-phosphate phosphohydrolase (EC 3.1.3.5, 3.1.3.5), no gene assigned.
- H2O + AMP → Phosphate + H+ + Adenosine in the cytosol. Adenosine 5'-monophosphate phosphohydrolase (EC 3.1.3.5, 3.1.3.5), no gene assigned.
- ATP + GDP ⇌ ADP + GTP in the cytosol. ATP:nucleoside-diphosphate phosphatransferase (EC 2.7.4.6), no gene assigned.
- ATP + NDP ⇌ ADP + NTP in the cytosol. ATP:nucleoside-diphosphate phosphatransferase (EC 2.7.4.6), no gene assigned.
- H2O + GTP → PPi + GMP in the cytosol. Guanosine 5'-triphosphate pyrophosphohydrolase (EC 3.6.1.8, 3.6.1.19), no gene assigned.
- ATP + GTP → AMP + Guanosine 5'-triphosphate,3'-diphosphate in the cytosol. ATP:GTP 3'-pyrophosphotransferase (EC 2.7.6.5), no gene assigned.
- H2O + Guanosine 5'-triphosphate,3'-diphosphate → Phosphate + H+ + Guanosine 3',5'-bis(diphosphate) in the cytosol. Guanosine 3'-diphosphate 5'-triphosphate 5'-phosphohydrolase (EC 3.6.1.11, 3.6.1.40), no gene assigned.
- GDP + Phosphoenolpyruvate → Pyruvate + GTP in the cytosol. GTP:pyruvate O2-phosphotransferase (EC 2.7.1.40), no gene assigned.
- GTP → PPi + cGMP in the cytosol. GTP pyrophosphate-lyase (cyclizing) (EC 4.6.1.1, 4.6.1.2), no gene assigned.
- ATP + IDP ⇌ ADP + ITP in the cytosol. ATP:nucleoside-diphosphate phosphatransferase (EC 2.7.4.6), no gene assigned.
- H2O + ITP → PPi + IMP in the cytosol. Inosine 5'-triphosphate pyrophosphohydrolase (EC 3.6.1.8, 3.6.1.19), no gene assigned.
- H2O + ADPribose → AMP + ribose-5-phosphate in the cytosol. ADPribose ribophosphohydrolase (EC 3.6.1.13), no gene assigned.
- H2O + L-Glutamine + PRPP → PPi + L-Glutamate + 5-Phosphoribosylamine in the cytosol. 5-Phosphoribosylamine:pyrophosphate phosphoribosyltransferase (EC 2.4.2.14), no gene assigned.
- ATP + Glycine + 5-Phosphoribosylamine → ADP + Phosphate + H+ + GAR in the cytosol. 5-Phospho-D-ribosylamine:glycine ligase (ADP-forming) (EC 6.3.4.13), no gene assigned.
- 10-Formyltetrahydrofolate + GAR → H+ + Tetrahydrofolate + N-Formyl-GAR in the cytosol. 10-Formyltetrahydrofolate:5'-phosphoribosylglycinamide (EC 2.1.2.2), no gene assigned.
- H2O + ATP + L-Glutamine + N-Formyl-GAR → ADP + Phosphate + L-Glutamate + H+ + 5'-Phosphoribosylformylglycinamidine in the cytosol. 5'-Phosphoribosylformylglycinamide:L-glutamine amido-ligase (EC 6.3.5.3), no gene assigned.
- ATP + 5'-Phosphoribosylformylglycinamidine ⇌ ADP + Phosphate + H+ + AIR in the cytosol. 2-(Formamido)-N1-(5-phosphoribosyl)acetamidine cyclo-ligase (EC 6.3.3.1), no gene assigned.
- H+ + 5'-Phosphoribosyl-4-carboxy-5-aminoimidazole ⇌ CO2 + AIR in the cytosol. 1-(5-Phospho-D-ribosyl)-5-amino-4-imidazolecarboxylate carboxy-lyase (EC 4.1.1.21), no gene assigned.
- ATP + H2CO3 + AIR → ADP + Phosphate + 2 H+ + 5-phosphoribosyl-5-carboxyaminoimidazole in the cytosol. 5-amino-1-(5-phospho-D-ribosyl)imidazole:carbon-dioxide ligase (EC 6.3.4.18), no gene assigned.
- H2O + XTP → PPi + XMP in the cytosol. XTP pyrophosphohydrolase (EC 3.6.1.19), no gene assigned.
- ATP + dIDP ⇌ ADP + dITP in the cytosol. ATP:nucleoside-diphosphate phosphatransferase (EC 2.7.4.6), no gene assigned.
- H2O + dITP → PPi + dIMP in the cytosol. 2'-Deoxyinosine-5'-triphosphate pyrophosphohydrolase (EC 3.6.1.19), no gene assigned.
- H2O + 2',3'-Cyclic AMP → 3'-AMP in the cytosol. 2',3'-Cyclic AMP 3'-nucleotidohydrolase (EC 3.1.4.16), no gene assigned.
- H2O + 3'-AMP → Phosphate + H+ + Adenosine in the cytosol. 3'-Adenosine monophosphate phosphohydrolase (EC 3.1.3.6), no gene assigned.
- ATP + L-Aspartate + 5'-Phosphoribosyl-4-carboxy-5-aminoimidazole → ADP + Phosphate + 2 H+ + SAICAR in the cytosol. 1-(5-Phosphoribosyl)-5-amino-4-carboxyimidazole:L-aspartate ligase (EC 6.3.2.6), no gene assigned.
- H2O + 2',3'-Cyclic GMP → Gp in the cytosol. 2',3'-Cyclic GMP 3'-nucleotidohydrolase (EC 3.1.4.16), no gene assigned.
- H2O + Gp → Phosphate + H+ + Guanosine in the cytosol. Guanosine 3'-phosphate phosphohydrolase (EC 3.1.3.6), no gene assigned.
- 5'-Phosphoribosyl-4-carboxy-5-aminoimidazole → H+ + 5-phosphoribosyl-5-carboxyaminoimidazole in the cytosol. 5-carboxyamino-1-(5-phospho-D-ribosyl)imidazole carboxymutase (EC 5.4.99.18), no gene assigned.
- GDP + trdrd → H2O + dGDP + trdox in the cytosol. Ribonucleotide reductase: GDP (EC 1.17.4.1), no gene assigned.
- ATP + dGDP ⇌ ADP + dGTP in the cytosol. ATP:nucleoside-diphosphate phosphatransferase (EC 2.7.4.6), no gene assigned.
- H2O + dGTP → PPi + dGMP in the cytosol. 2'-Deoxyguanosine 5'-triphosphate pyrophosphohydrolase (EC 3.6.1.19), no gene assigned.
- H2O + dGMP → Phosphate + H+ + Deoxyguanosine in the cytosol. 2'-Deoxyguanosine 5'-monophosphate phosphohydrolase (EC 3.1.3.5, 3.1.3.5), no gene assigned.
- H+ + Deoxyguanosine + Triphosphate → H2O + dGTP in the cytosol. dGTP triphosphohydrolase (EC 3.1.5.1), no gene assigned.
- ATP + dGMP ⇌ ADP + dGDP in the cytosol. ATP:(d)GMP phosphotransferase (EC 2.7.4.12, 2.7.4.8), no gene assigned.
- Phosphoenolpyruvate + dGDP → Pyruvate + dGTP in the cytosol. dATP:pyruvate O2-phosphotransferase (EC 2.7.1.40), no gene assigned.
- GTP + trdrd → H2O + dGTP + trdox in the cytosol. Ribonucleotide reductase: GTP (EC 1.17.4.2), no gene assigned.
- H2O + 3-phosphoadenylylsulfate → Adenosine 3-5-bisphosphate + Sulfate + H+ in the cytosol. 3'-Phosphoadenylylsulfate nucleotidohydrolase (EC 3.6.1.9, 3.6.2.2), no gene assigned.
- ATP + Sulfate + H+ → PPi + APS in the cytosol. ATP:sulfate adenylyltransferase (EC 2.7.7.4), no gene assigned.
- ATP + APS → ADP + 3-phosphoadenylylsulfate in the cytosol. ATP:adenylylsulfate 3'-phosphotransferase (EC 2.7.1.25), no gene assigned.
- NADH + H+ + Oxalurate → NAD + Ureidoglycolate in the cytosol. (S)-Ureidoglycolate:NAD+ oxidoreductase (EC 1.1.1.154), no gene assigned.
- NADP + Ureidoglycolate ⇌ NADPH + H+ + Oxalurate in the cytosol. (S)-Ureidoglycolate:NADP+ oxidoreductase (EC 1.1.1.154), no gene assigned.